One subsystem of B_longum_NCC2705 (cumbof/muODE), a genome-scale metabolic model of an organism or community that the file does not name: 5 reactions and 3 genes.

reaction | equation | compartment | EC | gene rule | PMID
D-glucose-6-phosphate aldose-ketose-isomerase | D-glucose-6-phosphate <=> D-fructose-6-phosphate | cytosol | 5.3.1.9 | NC_004307_2_1001 | -
beta-D-Glucose 6-phosphate ketol-isomerase | beta-D-Glucose 6-phosphate <=> D-fructose-6-phosphate | cytosol | 5.3.1.9 | NC_004307_2_1001 | -
ATP:D-mannose 6-phosphotransferase | ATP + D-Mannose => H+ + ADP + D-mannose-6-phosphate | cytosol | 2.7.1.1, 2.7.1.2 | NC_004307_2_1710 or NC_004307_2_48 | -
alpha-D-Glucose 6-phosphate ketol-isomerase | D-glucose-6-phosphate <=> beta-D-Glucose 6-phosphate | cytosol | 5.3.1.9 | NC_004307_2_1001 | -
alpha-D-Glucose 6-phosphate ketol-isomerase | 6-O-phosphonato-alpha-D-glucopyranose <=> 6-O-phosphonato-beta-D-fructofuranose | cytosol | 5.3.1.9 | NC_004307_2_1001 | -

Subsystem: 1,5-anhydrofructose degradation